lane122s000539_shovill (franciscozorrilla/soil_auxo): 4 hydroxyphenylacetate catabolism
Organism: an organism or community that the file does not name
6 reactions and 4 genes.
The model file names no subsystems; reactions are grouped by the subsystem or pathway that their identifiers have in BiGG, VMH, KEGG or MetaCyc, so a group may be only a fragment of its pathway.

reaction | equation | compartment | EC | gene rule | PMID
4 hydroxyphenylacetate 3 monooxygenase FADH2 | 4-Hydroxyphenylacetate + FADH2 + O2 -> 3-4-Dihydroxyphenylacetate + FAD + H2O | cytosol | 1.14.14.9 | contig00006_181 | -
3 4 dihydroxyphenylacetate 2 3 dioxygenase | 3-4-Dihydroxyphenylacetate + O2 -> 2-Hydroxy-5-carboxymethylmuconate-Semialdehyde + H+ | cytosol | 1.13.11.15 | - | -
4 carboxy 2 hydroxymuconate 6 semialdehyde dehydrogenase | 2-Hydroxy-5-carboxymethylmuconate-Semialdehyde + H2O + NAD+ -> 5-Carboxymethyl-2-hydroxymuconate + 2 H+ + NADH | cytosol | 1.1.1.312, 1.2.1.60 | contig00010_32 | -
5 carboxymethyl 2 hydroxymuconate delta isomerase | 5-Carboxymethyl-2-hydroxymuconate -> 5-Carboxy-2-oxohept-3-enedioate | cytosol | 5.3.3.10 | contig00010_25 | -
5 carboxy 2 oxohept 3 enedioate decarboxylation | 5-Carboxy-2-oxohept-3-enedioate + H+ -> 2-Hydroxyhepta-2-4-dienedioate + CO2 | cytosol | - | contig00010_23 | -
4 hydroxyphenylacetate 3 monooxygenase nadh | 4-Hydroxyphenylacetate + H+ + NADH + O2 -> 3-4-Dihydroxyphenylacetate + H2O + NAD+ | cytosol | 1.14.14.9 | contig00006_181 | -

Genes: contig00006_181, contig00010_32, contig00010_25, contig00010_23